One subsystem of AGORA2 Enterococcus faecalis SF26630, a genome-scale metabolic model of Enterococcus faecalis SF26630, version 2.01: 30 reactions and 35 genes.

reaction | equation | compartment | EC | gene rule | PMID
6-phospho-beta-glucosidase | H2O + Salicin 6-phosphate -> 2-(Hydroxymethyl)phenol + D-Glucose 6-phosphate | cytosol | 3.2.1.86 | UCE_RS16315 or UCE_RS06295 or UCE_RS06385 or UCE_RS10365 or UCE_RS11190 or UCE_RS06290 or UCE_RS11770 | -
alpha-D-Glucose 6-phosphate ketol-isomerase | D-Glucose 6-phosphate <-> beta-D-glucose 6-phosphate | cytosol | 5.3.1.9 | UCE_RS11215 | -
beta-D-Glucose 6-phosphate ketol-isomerase | beta-D-glucose 6-phosphate <-> D-Fructose 6-phosphate | cytosol | 5.3.1.9 | UCE_RS11215 | -
Phosphofructokinase | ATP + D-Fructose 6-phosphate -> ADP + D-Fructose 1,6-bisphosphate + H+ | cytosol | 2.7.1.11 | 1158620.3.1040_22.peg | -
Fructose-Bisphosphate Aldolase | D-Fructose 1,6-bisphosphate <-> Dihydroxyacetone phosphate + Glyceraldehyde 3-phosphate | cytosol | 4.1.2.13 | 1158620.3.1158_5.peg | -
Triose-Phosphate Isomerase | Dihydroxyacetone phosphate <-> Glyceraldehyde 3-phosphate | cytosol | 5.3.1.1 | 1158620.3.1846_45.peg | -
Glyceraldehyde-3-Phosphate Dehydrogenase | Glyceraldehyde 3-phosphate + NAD+ + phosphate <-> 3-Phospho-D-glyceroyl phosphate + H+ + NADH | cytosol | 1.2.1.12, 1.2.1.59 | - | -
Phosphoglycerate Kinase | 3-Phospho-D-glycerate + ATP <-> 3-Phospho-D-glyceroyl phosphate + ADP | cytosol | 2.7.2.3 | 1158620.3.1847_30.peg | -
Fructose-Bisphosphatase | D-Fructose 1,6-bisphosphate + H2O -> D-Fructose 6-phosphate + phosphate | cytosol | 3.1.3.11 | 1158620.3.1415_9.peg | -
Glucose-6-Phosphate Isomerase | D-Glucose 6-phosphate <-> D-Fructose 6-phosphate | cytosol | 5.3.1.9 | 1158620.3.1401_27.peg | -
phosphoglucomutase | beta D-Glucose 1-phosphate <-> beta-D-glucose 6-phosphate | cytosol | 5.4.2.2 | UCE_RS08875 or UCE_RS19305 | -
Phosphoglucomutase | D-Glucose 1-phosphate <-> D-Glucose 6-phosphate | cytosol | 5.4.2.2, 5.4.2.5, 5.4.2.8 | - | -
Salicin 6 phosphate glucohydrolase | H2O + Salicin 6-phosphate -> 2-(Hydroxymethyl)phenol + beta-D-glucose 6-phosphate | cytosol | 3.2.1.86 | UCE_RS06295 or UCE_RS16315 or UCE_RS06385 or UCE_RS10365 or UCE_RS11190 or UCE_RS06290 or UCE_RS11770 | -
Arbutin 6-phosphate glucohydrolase | Arbutin 6-phosphate + H2O -> D-Glucose 6-phosphate + Hydroquinone | cytosol | 3.2.1.86 | UCE_RS11190 or UCE_RS10365 or UCE_RS11770 or UCE_RS06290 or UCE_RS06385 or UCE_RS16315 or UCE_RS06295 | -
Arbutin 6-phosphate glucohydrolase | Arbutin 6-phosphate + H2O -> beta-D-glucose 6-phosphate + Hydroquinone | cytosol | 3.2.1.86 | UCE_RS06295 or UCE_RS16315 or UCE_RS06385 or UCE_RS10365 or UCE_RS11190 or UCE_RS06290 or UCE_RS11770 | -
Acetyl Coenzyme A Synthetase | Acetate + ATP + CoA -> Acetyl-CoA + AMP + Diphosphate | cytosol | 6.2.1.1 | - | -
pyruvate dehydrogenase (dihydrolipoamide) reversible | S-Acetyldihydrolipoamide + CoA <-> Acetyl-CoA + dihydrolipoamide | cytosol | 2.3.1.12 | UCE_RS10910 | -
pyruvate dehydrogenase (dihydrolipoamide dehydrogenase) | dihydrolipoamide + NAD+ -> H+ + lipoamide + NADH | cytosol | 1.8.1.4 | UCE_RS12025 or UCE_RS10915 | -
alcohol dehydrogenase (ethanol) | Ethanol + NAD+ <-> Acetaldehyde + H+ + NADH | cytosol | 1.1.1.1, 1.1.1.71 | UCE_RS11905 or UCE_RS08600 or UCE_RS12800 | -
6-phospho-beta-glucosidase | 6-Phospho-beta-D-glucosyl-(1,4)-D-glucose + H2O -> D-Glucose 6-phosphate + D-glucose | cytosol | 3.2.1.86 | UCE_RS11190 or UCE_RS10365 or UCE_RS11770 or UCE_RS06290 or UCE_RS06385 or UCE_RS06295 or UCE_RS16315 | -
aldose 1-epimerase (glucose), reversible | beta D-glucose <-> D-glucose | cytosol | 5.1.3.3 | UCE_RS08870 or UCE_RS09510 | -
Hexokinase (D-Glucose:ATP) | ATP + D-glucose -> ADP + D-Glucose 6-phosphate + H+ | cytosol | 2.7.1.1, 2.7.1.2 | UCE_RS17510 | -
Enolase | D-Glycerate 2-phosphate <-> H2O + Phosphoenolpyruvate | cytosol | 4.2.1.11 | 1158620.3.1845_3.peg | -
Pyruvate Kinase | ADP + H+ + Phosphoenolpyruvate -> ATP + Pyruvate | cytosol | 2.7.1.40 | 1158620.3.1041_36.peg | -
L-Lactate Dehydrogenase | L-lactate + NAD+ <-> H+ + NADH + Pyruvate | cytosol | 1.1.1.27 | UCE_RS07375 or UCE_RS05740 | -
Pyruvate,phosphate dikinase. | ATP + phosphate + Pyruvate -> AMP + H+ + Phosphoenolpyruvate + Diphosphate | cytosol | 2.7.9.1 | UCE_RS09210 | -
fructose-1-phosphate kinase | ATP + D-Fructose 1-phosphate -> ADP + D-Fructose 1,6-bisphosphate + H+ | cytosol | 2.7.1.56 | (UCE_RS07635 or UCE_RS12710) and (UCE_RS07635 or UCE_RS07755) | -
ATPD-glucose 6-phosphotransferase | ATP + beta D-glucose -> ADP + beta-D-glucose 6-phosphate + H+ | cytosol | 2.7.1.1 | UCE_RS17510 | -
Phosphofructokinase | ATP + D-Tagatose 6-phosphate -> ADP + H+ + D-Tagatose 1,6-biphosphate | cytosol | 2.7.1.11 | ((UCE_RS07635 or UCE_RS12710) and (UCE_RS07635 or UCE_RS07755)) or UCE_RS09315 | -
Phosphoglycerate Mutase | D-Glycerate 2-phosphate <-> 3-Phospho-D-glycerate | cytosol | 5.4.2.1, 5.4.2.11, 5.4.2.12 | 1158620.3.276_33.peg | -

Genes: UCE_RS16315, UCE_RS06295, UCE_RS06385, UCE_RS10365, UCE_RS11190, UCE_RS06290, UCE_RS11770, UCE_RS11905, UCE_RS08600, UCE_RS12800, 1158620.3.1845_3.peg, 1158620.3.1158_5.peg, 1158620.3.1415_9.peg, UCE_RS07635, UCE_RS12710, UCE_RS07755, UCE_RS11215, UCE_RS08870, UCE_RS09510, UCE_RS17510, UCE_RS07375, UCE_RS05740, UCE_RS10910, UCE_RS12025, UCE_RS10915, 1158620.3.1040_22.peg, UCE_RS09315, 1158620.3.1401_27.peg, 1158620.3.1847_30.peg, 1158620.3.276_33.peg, UCE_RS08875, UCE_RS19305, UCE_RS09210, 1158620.3.1041_36.peg, 1158620.3.1846_45.peg

Subsystem: Glycolysis/gluconeogenesis